A KEGG organism pathway
Organism: Vibrio cholerae O1 LMA3984-4 (Prokaryotes > Bacteria > other Gammaproteobacteria > Vibrio)
Derived from the reference map by orthology, which does not show that the pathway is active here.
Only part of this genome's gene assignments is listed here.

Reaction sequence 1
(1) L-Glutamate => L-Glutamyl 5-phosphate. ATP + L-Glutamate <=> ADP + L-Glutamyl 5-phosphate (R00239, EC 2.7.2.11). Catalysed by glutamate 5-kinase: VCLMA_A1996.
(2) L-Glutamyl 5-phosphate => L-Glutamate 5-semialdehyde. L-Glutamate 5-semialdehyde + Orthophosphate + NADP+ <=> L-Glutamyl 5-phosphate + NADPH + H+ (R03313, EC 1.2.1.41). Catalysed by glutamate-5-semialdehyde dehydrogenase: VCLMA_A1995.
(3) L-Glutamate 5-semialdehyde <=> (S)-1-Pyrroline-5-carboxylate. L-Glutamate 5-semialdehyde <=> (S)-1-Pyrroline-5-carboxylate + H2O (R03314). Non-enzymatic.
(4) (S)-1-Pyrroline-5-carboxylate <=> L-Proline. L-Proline + NADP+ <=> (S)-1-Pyrroline-5-carboxylate + NADPH + H+ (R01251, EC 1.5.1.2). Catalysed by pyrroline-5-carboxylate reductase: VCLMA_A0418.

Reaction sequence 2
(1) L-Proline => (S)-1-Pyrroline-5-carboxylate. L-Proline + Quinone <=> (S)-1-Pyrroline-5-carboxylate + Hydroquinone (R01253, EC 1.5.5.2). Catalysed by RHH-type transcriptional regulator, proline utilization regulon repressor / proline dehydrogenase / delta 1-pyrroline-5-carboxylate dehydrogenase: VCLMA_B0822.
(2) (S)-1-Pyrroline-5-carboxylate <=> L-Glutamate 5-semialdehyde. L-Glutamate 5-semialdehyde <=> (S)-1-Pyrroline-5-carboxylate + H2O (R03314). Non-enzymatic.
(3) L-Glutamate 5-semialdehyde => L-Glutamate. L-Glutamate 5-semialdehyde + NADP+ + H2O <=> L-Glutamate + NADPH + H+ (R13148, EC 1.2.1.88). Catalysed by RHH-type transcriptional regulator, proline utilization regulon repressor / proline dehydrogenase / delta 1-pyrroline-5-carboxylate dehydrogenase: VCLMA_B0822.

Reaction sequence 3 (genes listed for only part of it)
(1) L-Arginine => N2-Succinyl-L-arginine. Succinyl-CoA + L-Arginine <=> CoA + N2-Succinyl-L-arginine (R00832, EC 2.3.1.109). Catalysed by arginine N-succinyltransferase: VCLMA_A2312.
(2) N2-Succinyl-L-arginine => N2-Succinyl-L-ornithine. Reaction R04189.
(3) N2-Succinyl-L-ornithine => N-Succinyl-L-glutamate 5-semialdehyde. Reaction R04217.
(4) N-Succinyl-L-glutamate 5-semialdehyde => N-Succinyl-L-glutamate. N-Succinyl-L-glutamate 5-semialdehyde + NAD+ + H2O <=> N-Succinyl-L-glutamate + NADH + H+ (R05049, EC 1.2.1.71). Catalysed by succinylglutamic semialdehyde dehydrogenase: VCLMA_A2311.
(5) N-Succinyl-L-glutamate => L-Glutamate. N-Succinyl-L-glutamate + H2O <=> L-Glutamate + Succinate (R00411, EC 3.5.1.96). Catalysed by succinylglutamate desuccinylase: VCLMA_A1088.

Reaction sequence 4 (genes listed for only part of it)
(1) L-Arginine => Agmatine. L-Arginine <=> Agmatine + CO2 (R00566, EC 4.1.1.19). Catalysed by arginine decarboxylase: VCLMA_B0592.
(2) Agmatine => Putrescine. Agmatine + H2O <=> Putrescine + Urea (R01157, EC 3.5.3.11). Catalysed by agmatinase: VCLMA_B0591.
(3) New starting compound: S-Adenosyl-L-methionine => S-Adenosylmethioninamine. Reaction R00178.
(4) S-Adenosylmethioninamine + Putrescine => Spermidine. Reaction R01920.

Further reactions
- (S)-1-Pyrroline-5-carboxylate <=> L-Proline. L-Proline + NAD+ <=> (S)-1-Pyrroline-5-carboxylate + NADH + H+ (R01248, EC 1.5.1.2). Catalysed by pyrroline-5-carboxylate reductase: VCLMA_A0418.
- L-Ornithine => Putrescine. L-Ornithine <=> Putrescine + CO2 (R00670, EC 4.1.1.17). Catalysed by ornithine decarboxylase: VCLMA_B0812.
- Putrescine => N-Acetylputrescine. Acetyl-CoA + Putrescine <=> CoA + N-Acetylputrescine (R01154, EC 2.3.1.57). Catalysed by diamine N-acetyltransferase: VCLMA_B0706.
- L-Aspartate 4-semialdehyde + Putrescine => Carboxyspermidine. Putrescine + L-Aspartate 4-semialdehyde + NADPH + H+ <=> Carboxyspermidine + H2O + NADP+ (R09079, EC 1.5.1.43). Catalysed by carboxynorspermidine synthase: VCLMA_A1414.
- Carboxyspermidine => Spermidine. Carboxyspermidine <=> Spermidine + CO2 (R09081, EC 4.1.1.96). Catalysed by carboxynorspermidine decarboxylase: VCLMA_A1413.
- L-Glutamate 5-semialdehyde => L-Glutamate. L-Glutamate 5-semialdehyde + NAD+ + H2O <=> L-Glutamate + NADH + H+ (R00245, EC 1.2.1.88). Catalysed by RHH-type transcriptional regulator, proline utilization regulon repressor / proline dehydrogenase / delta 1-pyrroline-5-carboxylate dehydrogenase: VCLMA_B0822.
- (S)-1-Pyrroline-5-carboxylate => L-Glutamate. (S)-1-Pyrroline-5-carboxylate + NAD+ + 2 H2O <=> L-Glutamate + NADH + H+ (R00707, EC 1.2.1.88). Catalysed by RHH-type transcriptional regulator, proline utilization regulon repressor / proline dehydrogenase / delta 1-pyrroline-5-carboxylate dehydrogenase: VCLMA_B0822.
- L-1-Pyrroline-3-hydroxy-5-carboxylate => Hydroxyproline. Hydroxyproline + NAD+ <=> L-1-Pyrroline-3-hydroxy-5-carboxylate + NADH + H+ (R03291, EC 1.5.1.2). Catalysed by pyrroline-5-carboxylate reductase: VCLMA_A0418.
- L-1-Pyrroline-3-hydroxy-5-carboxylate => Hydroxyproline. Hydroxyproline + NADP+ <=> L-1-Pyrroline-3-hydroxy-5-carboxylate + NADPH + H+ (R03293, EC 1.5.1.2). Catalysed by pyrroline-5-carboxylate reductase: VCLMA_A0418.
- L-4-Hydroxyglutamate semialdehyde => L-erythro-4-Hydroxyglutamate. L-erythro-4-Hydroxyglutamate + NADH + H+ <=> L-4-Hydroxyglutamate semialdehyde + NAD+ + H2O (R05051, EC 1.2.1.88). Catalysed by RHH-type transcriptional regulator, proline utilization regulon repressor / proline dehydrogenase / delta 1-pyrroline-5-carboxylate dehydrogenase: VCLMA_B0822.
- L-erythro-4-Hydroxyglutamate => (4R)-4-Hydroxy-2-oxoglutarate. L-erythro-4-Hydroxyglutamate + 2-Oxoglutarate <=> (4R)-4-Hydroxy-2-oxoglutarate + L-Glutamate (R05052, EC 2.6.1.1). Catalysed by aspartate aminotransferase: VCLMA_B0312.
- L-1-Pyrroline-3-hydroxy-5-carboxylate => L-erythro-4-Hydroxyglutamate. L-1-Pyrroline-3-hydroxy-5-carboxylate + NAD+ + 2 H2O <=> L-erythro-4-Hydroxyglutamate + NADH + H+ (R04444, EC 1.2.1.88). Catalysed by RHH-type transcriptional regulator, proline utilization regulon repressor / proline dehydrogenase / delta 1-pyrroline-5-carboxylate dehydrogenase: VCLMA_B0822.
- L-1-Pyrroline-3-hydroxy-5-carboxylate => L-erythro-4-Hydroxyglutamate. L-1-Pyrroline-3-hydroxy-5-carboxylate + NADP+ + 2 H2O <=> L-erythro-4-Hydroxyglutamate + NADPH + H+ (R04445, EC 1.2.1.88). Catalysed by RHH-type transcriptional regulator, proline utilization regulon repressor / proline dehydrogenase / delta 1-pyrroline-5-carboxylate dehydrogenase: VCLMA_B0822.
- 1,3-Diaminopropane + L-Aspartate 4-semialdehyde => Carboxynorspermidine. 1,3-Diaminopropane + L-Aspartate 4-semialdehyde + NADPH + H+ <=> Carboxynorspermidine + H2O + NADP+ (R09080, EC 1.5.1.43). Catalysed by carboxynorspermidine synthase: VCLMA_A1414.
- Carboxynorspermidine => Norspermidine. Carboxynorspermidine <=> Norspermidine + CO2 (R09082, EC 4.1.1.96). Catalysed by carboxynorspermidine decarboxylase: VCLMA_A1413.

This pathway is Arginine and proline metabolism - Vibrio cholerae O1 LMA3984-4.
KEGG pathway vcl00330
Class: Metabolism > Amino acid metabolism

Modules complete in this genome
- Proline biosynthesis, glutamate => proline (M00015)
- Proline degradation, proline => glutamate (M00970)
